L_sakei_subsp_sakei (behzadk/ParaGEM): Reactions with no subsystem
Organism: an organism or community that the file does not name
7 reactions and 5 genes.

1. Alcohol dehydrogenase (propanol), EC 1.1.1.202
   NAD+ + 1-Propanol ⇌ H+ + NADH + Propanal  (cytosol)
   Genes: KRK71219_1

2. Hydroxymethylglutaryl CoA synthase (ir), EC 2.3.3.10
   Acetoacetyl-CoA + Acetyl-CoA + H2O → CoA + H+ + Hydroxymethylglutaryl CoA C27H39N7O20P3S  (cytosol)
   Genes: KRK71637_1

3. Hydroxymethylglutaryl CoA reductase (ir), EC 1.1.1.34
   2 H+ + 2 NADPH + Hydroxymethylglutaryl CoA C27H39N7O20P3S → CoA + 2 NADP+ + R Mevalonate  (cytosol)
   Genes: KRK71638_1

4. IMP cyclohydrolase, EC 3.5.4.10
   5-Formamido-1-(5-phospho-D-ribosyl)imidazole-4-carboxamide → H2O + IMP  (cytosol)
   Genes: KRK71999_1

5. Acetohydroxy acid isomeroreductase, EC 1.1.1.86
   (S)-2-Acetolactate + H+ + NADPH → (R)-2,3-Dihydroxy-3-methylbutanoate + NADP+  (cytosol)

6. Nicotinate phosphoribosyltransferase
   Nicotinate D-ribonucleotide + Diphosphate ⇌ H+ + Nicotinate + 5-Phospho-alpha-D-ribose 1-diphosphate  (cytosol)
   Genes: KRK70625_1

7. Biomass reaction
   0.0002165 10-Formyltetrahydrofolate + 0.498716 L-Alanine + 0.0002165 S-Adenosyl-L-methionine + 0.28717 L-Arginine + 0.234029 L-Asparagine + 0.234029 L-Aspartate + 52.5472 ATP + 0.00505328 Calcium + 0.00505328 Chloride + 0.00055921 CoA + 9.70851e-05 Co2+ + 0.129616 CTP + 0.000688333 Cu2+ + 0.0889105 L-Cysteine + 0.0254033 DATP + 0.0262295 DCTP + 0.0262295 DGTP + 0.0254033 DTTP + 0.0002165 FAD + 0.00651927 Fe2+ + 0.00758041 Fe3+ + 0.255489 L-Glutamine + 0.255489 L-Glutamate + 0.59478 Glycine + 0.000970851 Glycerol teichoic acid n45 unlinked unsubstituted + 0.000970851 Glycerol teichoic acid n45 unlinked D ala substituted + 0.000970851 Glycerol teichoic acid n45 unlinked glucose substituted + 0.208826 GTP + 47.1848 H2O + 0.0919765 L-Histidine + 0.28206 L-Isoleucine + 0.189503 Potassium + 0.437399 L-Leucine + 4.85426e-05 Lipoteichoic acid n24 linked glucose substituted + 4.85426e-05 Lipoteichoic acid n24 linked N acetyl D glucosamine + 4.85426e-05 Lipoteichoic acid n24 linked D alanine substituted + 4.85426e-05 Lipoteichoic acid n24 linked unsubstituted + 0.333158 L-Lysine + 0.149206 L-Methionine + 0.00842213 Magnesium + 0.0002165 5,10-Methylenetetrahydrofolate + 0.000670858 Mn2+ + 9.70851e-05 Menaquinol 8 + 0.00177763 NAD+ + 0.00043397 NADP+ + 0.00970851 Peptidoglycan subunit of Bacillus subtilis + 0.179865 L-Phenylalanine + 0.214611 L-Proline + 0.0002165 Pyridoxal 5'-phosphate + 0.0002165 Riboflavin + 0.209502 L-Serine + 0.00421155 Sulfate + 0.0002165 5,6,7,8-Tetrahydrofolate + 0.0002165 Thiamine diphosphate + 0.246292 L-Threonine + 0.0551861 L-Tryptophan + 0.133876 L-Tyrosine + 0.139904 UTP + 0.410827 L-Valine + 0.00033106 Zinc → 52.3774 ADP + 52.3774 H+ + 52.3732 Phosphate + 0.751345 Diphosphate  (cytosol)

Genes: KRK71219_1, KRK71638_1, KRK71637_1, KRK71999_1, KRK70625_1